Pathway: Glycolysis / Gluconeogenesis - Clostridium felsineum DSM 793
KEGG pathway caun00010
Organism: Clostridium felsineum DSM 793 (Prokaryotes > Bacteria > Clostridia > Clostridium)
Genes are placed on KEGG's reference pathway by orthology. The organism may not use every step.
Class: Metabolism > Carbohydrate metabolism

Glycolysis (Embden-Meyerhof pathway), glucose => pyruvate (module M00001, complete in this genome)
Step 1: alpha-D-Glucose => alpha-D-Glucose 6-phosphate. ATP + alpha-D-Glucose <=> ADP + alpha-D-Glucose 6-phosphate (R01786, EC 2.7.1.2). Catalysed by glucokinase: glcK (CLAUR_043060).
Step 2: alpha-D-Glucose 6-phosphate <=> D-Fructose 6-phosphate (R13199, EC 5.3.1.9). Catalysed by glucose-6-phosphate isomerase: pgi (CLAUR_041350).
Step 3: D-Fructose 6-phosphate => D-Fructose 1,6-bisphosphate. ATP + D-Fructose 6-phosphate <=> ADP + D-Fructose 1,6-bisphosphate (R00756, EC 2.7.1.11). Catalysed by 6-phosphofructokinase 1: pfkA (CLAUR_020940).
Step 4: D-Fructose 1,6-bisphosphate <=> Glycerone phosphate + D-Glyceraldehyde 3-phosphate (R01068, EC 4.1.2.13). Catalysed by fructose-bisphosphate aldolase, class I: fda (CLAUR_047470); fructose-bisphosphate aldolase, class II: fba (CLAUR_015260).
Step 5: Glycerone phosphate <=> D-Glyceraldehyde 3-phosphate. D-Glyceraldehyde 3-phosphate <=> Glycerone phosphate (R01015, EC 5.3.1.1). Catalysed by triosephosphate isomerase (TIM): tpiA (CLAUR_017090).
Step 6: D-Glyceraldehyde 3-phosphate <=> 3-Phospho-D-glyceroyl phosphate. D-Glyceraldehyde 3-phosphate + Orthophosphate + NAD+ <=> 3-Phospho-D-glyceroyl phosphate + NADH + H+ (R01061, EC 1.2.1.12). Catalysed by glyceraldehyde 3-phosphate dehydrogenase (phosphorylating): gap (CLAUR_017110).
Step 7: 3-Phospho-D-glyceroyl phosphate <=> 3-Phospho-D-glycerate. ATP + 3-Phospho-D-glycerate <=> ADP + 3-Phospho-D-glyceroyl phosphate (R01512, EC 2.7.2.3). Catalysed by phosphoglycerate kinase: pgk_tpi (CLAUR_017100).
Step 8: 3-Phospho-D-glycerate <=> 2-Phospho-D-glycerate. 2-Phospho-D-glycerate <=> 3-Phospho-D-glycerate (R01518, EC 5.4.2.11, 5.4.2.12). Catalysed by 2,3-bisphosphoglycerate-dependent phosphoglycerate mutase: gpmA (CLAUR_040520); 2,3-bisphosphoglycerate-independent phosphoglycerate mutase: gpmI (CLAUR_017080).
Step 9: 2-Phospho-D-glycerate <=> Phosphoenolpyruvate. 2-Phospho-D-glycerate <=> Phosphoenolpyruvate + H2O (R00658, EC 4.2.1.11). Catalysed by enolase 1/2/3: eno (CLAUR_017070).
Step 10: Phosphoenolpyruvate => Pyruvate. ATP + Pyruvate <=> ADP + Phosphoenolpyruvate (R00200, EC 2.7.1.40). Catalysed by pyruvate kinase: pyk_1 (CLAUR_013160), pyk_2 (CLAUR_020930).

Further reactions
- D-Fructose 1,6-bisphosphate => D-Fructose 6-phosphate. D-Fructose 1,6-bisphosphate + H2O <=> D-Fructose 6-phosphate + Orthophosphate (R00762, EC 3.1.3.11). Catalysed by fructose-1,6-bisphosphatase II: glpX (CLAUR_012110); fructose-1,6-bisphosphatase III: fbp (CLAUR_004260).
- Pyruvate <=> Acetyl-CoA. 2 Reduced ferredoxin + Acetyl-CoA + CO2 + 2 H+ <=> 2 Oxidized ferredoxin + Pyruvate + CoA (R01196, EC 1.2.7.1, 1.2.7.11). Catalysed by 2-oxoglutarate/2-oxoacid ferredoxin oxidoreductase subunit alpha: korA (CLAUR_036470); 2-oxoglutarate/2-oxoacid ferredoxin oxidoreductase subunit beta: CLAUR_036480; pyruvate-ferredoxin/flavodoxin oxidoreductase: CLAUR_009890, CLAUR_044690.
- alpha-D-Glucose <=> beta-D-Glucose (R01602, EC 5.1.3.3). Catalysed by aldose 1-epimerase: CLAUR_010780, galM (CLAUR_017230), mro (CLAUR_036910).
- beta-D-Glucose => beta-D-Glucose 6-phosphate. ATP + beta-D-Glucose <=> ADP + beta-D-Glucose 6-phosphate (R01600, EC 2.7.1.2). Catalysed by glucokinase: glcK.
- alpha-D-Glucose 6-phosphate <=> beta-D-Glucose 6-phosphate (R02739, EC 5.3.1.9). Catalysed by glucose-6-phosphate isomerase: pgi.
- alpha-D-Glucose 6-phosphate <=> beta-D-Fructose 6-phosphate (R02740, EC 5.3.1.9). Catalysed by glucose-6-phosphate isomerase: pgi.
- D-Glyceraldehyde 3-phosphate => 3-Phospho-D-glycerate. D-Glyceraldehyde 3-phosphate + NADP+ + H2O <=> 3-Phospho-D-glycerate + NADPH + H+ (R01058, EC 1.2.1.9). Catalysed by glyceraldehyde-3-phosphate dehydrogenase (NADP+): gapN (CLAUR_029230).
- Pyruvate <=> Phosphoenolpyruvate. ATP + Pyruvate + H2O <=> AMP + Phosphoenolpyruvate + Orthophosphate (R00199, EC 2.7.9.2). Catalysed by pyruvate, water dikinase: CLAUR_015490, CLAUR_015530.
- (S)-Lactate <=> Pyruvate. (S)-Lactate + NAD+ <=> Pyruvate + NADH + H+ (R00703, EC 1.1.1.27). Catalysed by L-lactate dehydrogenase: ldh_1 (CLAUR_024600), ldh_2 (CLAUR_030550).
- Ethanol <=> Acetaldehyde. Ethanol + NAD+ <=> Acetaldehyde + NADH + H+ (R00754, EC 1.1.1.1). Catalysed by S-(hydroxymethyl)glutathione dehydrogenase / alcohol dehydrogenase: adh (CLAUR_031890); acetaldehyde dehydrogenase / alcohol dehydrogenase: adhE_1 (CLAUR_007440), adhE_2 (CLAUR_046420).
- D-Glucose 1-phosphate <=> alpha-D-Glucose 6-phosphate (R00959, EC 5.4.2.2). Catalysed by phosphoglucomutase: pgcA (CLAUR_001230).
- D-Glucose => alpha-D-Glucose 6-phosphate. Protein N(pi)-phospho-L-histidine + D-Glucose <=> Protein histidine + alpha-D-Glucose 6-phosphate (R02738, EC 2.7.1.199). Catalysed by sugar PTS system EIIA component: glcB (CLAUR_019750); glucose PTS system EIICBA or EIICB component: gamP (CLAUR_018710).
- Salicin => Salicin 6-phosphate. Protein N(pi)-phospho-L-histidine + Salicin <=> Protein histidine + Salicin 6-phosphate (R04394, EC 2.7.1.-). Catalysed by sugar PTS system EIIA component: glcB.
- Salicin 6-phosphate => beta-D-Glucose 6-phosphate. Salicin 6-phosphate + H2O <=> Salicyl alcohol + beta-D-Glucose 6-phosphate (R05134, EC 3.2.1.86). Catalysed by 6-phospho-beta-glucosidase: licH (CLAUR_044760); 6-phospho-beta-glucosidase: bglH_1 (CLAUR_002310), bglH_2 (CLAUR_002340), bglC_1 (CLAUR_012180), bglH_3 (CLAUR_016320), bglC_2 (CLAUR_023160), gmuD_1 (CLAUR_045220), bglH_4 (CLAUR_045520), bglC_3 (CLAUR_045750), gmuD_2 (CLAUR_045820).
- Arbutin => Arbutin 6-phosphate. Protein N(pi)-phospho-L-histidine + Arbutin <=> Protein histidine + Arbutin 6-phosphate (R05132, EC 2.7.1.-). Catalysed by sugar PTS system EIIA component: glcB.
- Arbutin 6-phosphate => beta-D-Glucose 6-phosphate. Arbutin 6-phosphate + H2O <=> Hydroquinone + beta-D-Glucose 6-phosphate (R05133, EC 3.2.1.86). Catalysed by 6-phospho-beta-glucosidase: licH; 6-phospho-beta-glucosidase: bglH_1, bglH_2, bglC_1, bglH_3, bglC_2, gmuD_1, bglH_4, bglC_3, gmuD_2.

Modules complete in this genome
- Glycolysis, core module involving three-carbon compounds (M00002)
- Glycolysis (Embden-Meyerhof pathway), glucose => pyruvate (M00001)
- Pyruvate oxidation, pyruvate => acetyl-CoA (M00307)
